A KEGG organism pathway
Organism: Pseudomonas nanhaiensis (Prokaryotes > Bacteria > other Gammaproteobacteria > Halopseudomonas)
Genes are placed on KEGG's reference pathway by orthology. The organism may not use every step.
Only part of this genome's gene assignments is listed here. (part 3 of 7)

Reaction sequence 20
Step 2: 4-Phospho-D-erythronate <=> 2-Oxo-3-hydroxy-4-phosphobutanoate. 4-Phospho-D-erythronate + NAD+ <=> 2-Oxo-3-hydroxy-4-phosphobutanoate + NADH + H+ (R04210, EC 1.1.1.290). Catalysed by erythronate-4-phosphate dehydrogenase: pdxB (KEM63_10030).
Step 3: 2-Oxo-3-hydroxy-4-phosphobutanoate <=> O-Phospho-4-hydroxy-L-threonine. O-Phospho-4-hydroxy-L-threonine + 2-Oxoglutarate <=> 2-Oxo-3-hydroxy-4-phosphobutanoate + L-Glutamate (R05085, EC 2.6.1.52). Catalysed by phosphoserine aminotransferase: serC (KEM63_10950).
Step 4: O-Phospho-4-hydroxy-L-threonine <=> 2-Amino-3-oxo-4-phosphonooxybutyrate. O-Phospho-4-hydroxy-L-threonine + NAD+ <=> 2-Amino-3-oxo-4-phosphonooxybutyrate + NADH + H+ (R05681, EC 1.1.1.262). Catalysed by 4-hydroxythreonine-4-phosphate dehydrogenase: pdxA (KEM63_01930).
Step 5: 2-Amino-3-oxo-4-phosphonooxybutyrate <=> 3-Amino-2-oxopropyl phosphate. 2-Amino-3-oxo-4-phosphonooxybutyrate <=> 3-Amino-2-oxopropyl phosphate + CO2 (R07406, EC 1.1.1.262). Catalysed by 4-hydroxythreonine-4-phosphate dehydrogenase: pdxA.
Step 6: 3-Amino-2-oxopropyl phosphate <=> Pyridoxine phosphate. 3-Amino-2-oxopropyl phosphate + 1-Deoxy-D-xylulose 5-phosphate <=> Pyridoxine phosphate + Orthophosphate + 2 H2O (R05838, EC 2.6.99.2). Catalysed by pyridoxine 5-phosphate synthase: pdxJ (KEM63_13010).
Step 7: Pyridoxine phosphate <=> Pyridoxal phosphate. Pyridoxine phosphate + Oxygen <=> Hydrogen peroxide + Pyridoxal phosphate (R00278, EC 1.4.3.5). Catalysed by pyridoxamine 5'-phosphate oxidase: pdxH (KEM63_12640).

Reaction sequence 21
Step 1: D-Fructose 6-phosphate <=> D-Glucosamine 6-phosphate. L-Glutamine + D-Fructose 6-phosphate <=> L-Glutamate + D-Glucosamine 6-phosphate (R00768, EC 2.6.1.16). Catalysed by glutamine---fructose-6-phosphate transaminase (isomerizing): glmS (KEM63_05795).
Step 2: D-Glucosamine 6-phosphate <=> alpha-D-Glucosamine 1-phosphate. alpha-D-Glucosamine 1-phosphate <=> D-Glucosamine 6-phosphate (R02060, EC 5.4.2.10). Catalysed by phosphoglucosamine mutase: glmM (KEM63_14510).
Step 3: alpha-D-Glucosamine 1-phosphate <=> N-Acetyl-alpha-D-glucosamine 1-phosphate. Acetyl-CoA + alpha-D-Glucosamine 1-phosphate <=> CoA + N-Acetyl-alpha-D-glucosamine 1-phosphate (R05332, EC 2.3.1.157). Catalysed by bifunctional UDP-N-acetylglucosamine pyrophosphorylase / glucosamine-1-phosphate N-acetyltransferase: glmU (KEM63_16770).
Step 4: N-Acetyl-alpha-D-glucosamine 1-phosphate <=> UDP-N-acetyl-alpha-D-glucosamine. UTP + N-Acetyl-alpha-D-glucosamine 1-phosphate <=> Diphosphate + UDP-N-acetyl-alpha-D-glucosamine (R00416, EC 2.7.7.23). Catalysed by bifunctional UDP-N-acetylglucosamine pyrophosphorylase / glucosamine-1-phosphate N-acetyltransferase: glmU.
Step 5: UDP-N-acetyl-alpha-D-glucosamine <=> UDP-N-acetyl-3-(1-carboxyvinyl)-D-glucosamine. Phosphoenolpyruvate + UDP-N-acetyl-alpha-D-glucosamine <=> UDP-N-acetyl-3-(1-carboxyvinyl)-D-glucosamine + Orthophosphate (R00660, EC 2.5.1.7). Catalysed by UDP-N-acetylglucosamine 1-carboxyvinyltransferase: murA (KEM63_13610).
Step 6: UDP-N-acetyl-3-(1-carboxyvinyl)-D-glucosamine <=> UDP-N-acetylmuramate. UDP-N-acetylmuramate + NAD+ <=> UDP-N-acetyl-3-(1-carboxyvinyl)-D-glucosamine + NADH + H+ (R03191, EC 1.3.1.98). Catalysed by UDP-N-acetylmuramate dehydrogenase: murB (KEM63_08940). Alternatively: UDP-N-acetylmuramate + NADP+ <=> UDP-N-acetyl-3-(1-carboxyvinyl)-D-glucosamine + NADPH + H+ (R03192, EC 1.3.1.98). Catalysed by UDP-N-acetylmuramate dehydrogenase: murB.

Reaction sequence 22
Step 1: Chorismate <=> Anthranilate. Chorismate + Ammonia <=> Anthranilate + Pyruvate + H2O (R00985, EC 4.1.3.27). Catalysed by anthranilate synthase component I: KEM63_01975; anthranilate synthase component II: KEM63_01980. Alternatively: Chorismate + L-Glutamine <=> Anthranilate + Pyruvate + L-Glutamate (R00986, EC 4.1.3.27). Catalysed by anthranilate synthase component I: KEM63_01975; anthranilate synthase component II: KEM63_01980.
Step 2: Anthranilate <=> N-(5-Phospho-D-ribosyl)anthranilate. N-(5-Phospho-D-ribosyl)anthranilate + Diphosphate <=> Anthranilate + 5-Phospho-alpha-D-ribose 1-diphosphate (R01073, EC 2.4.2.18). Catalysed by anthranilate phosphoribosyltransferase: trpD (KEM63_01985).
Step 3: N-(5-Phospho-D-ribosyl)anthranilate <=> 1-(2-Carboxyphenylamino)-1-deoxy-D-ribulose 5-phosphate (R03509, EC 5.3.1.24). Catalysed by phosphoribosylanthranilate isomerase: KEM63_07120.
Step 4: 1-(2-Carboxyphenylamino)-1-deoxy-D-ribulose 5-phosphate <=> Indoleglycerol phosphate. 1-(2-Carboxyphenylamino)-1-deoxy-D-ribulose 5-phosphate <=> Indoleglycerol phosphate + CO2 + H2O (R03508, EC 4.1.1.48). Catalysed by indole-3-glycerol phosphate synthase: trpC (KEM63_01990).
Step 5: Indoleglycerol phosphate <=> L-Tryptophan. L-Serine + Indoleglycerol phosphate <=> L-Tryptophan + D-Glyceraldehyde 3-phosphate + H2O (R02722, EC 4.2.1.20). Catalysed by tryptophan synthase alpha chain: trpA (KEM63_00110), trpA (KEM63_07130); tryptophan synthase beta chain: trpB (KEM63_00115), trpB (KEM63_07125).

Reaction sequence 23
Step 1: L-Aspartate <=> 4-Phospho-L-aspartate. Reaction R00480 (KEM63_04670, KEM63_11615), as in step 1 of reaction sequence 8.
Step 2: 4-Phospho-L-aspartate <=> L-Aspartate 4-semialdehyde. Reaction R02291 (asd, KEM63_07105), as in step 2 of reaction sequence 8.
Step 3: L-Aspartate 4-semialdehyde <=> L-Homoserine. L-Homoserine + NAD+ <=> L-Aspartate 4-semialdehyde + NADH + H+ (R01773, EC 1.1.1.3). Catalysed by homoserine dehydrogenase: KEM63_13370. Alternatively: L-Homoserine + NADP+ <=> L-Aspartate 4-semialdehyde + NADPH + H+ (R01775, EC 1.1.1.3). Catalysed by homoserine dehydrogenase: KEM63_13370.
Step 4: L-Homoserine <=> O-Phospho-L-homoserine. ATP + L-Homoserine <=> ADP + O-Phospho-L-homoserine (R01771, EC 2.7.1.39). Catalysed by phosphoserine / homoserine phosphotransferase: thrH (KEM63_09405); homoserine kinase type II: KEM63_00360.
Step 5: O-Phospho-L-homoserine <=> L-Threonine. O-Phospho-L-homoserine + H2O <=> L-Threonine + Orthophosphate (R01466, EC 4.2.3.1). Catalysed by threonine synthase: KEM63_13365.

Reaction sequence 24 (genes listed for only part of it)
Step 1: Geranylgeranyl diphosphate <=> Prephytoene diphosphate. 2 Geranylgeranyl diphosphate <=> Diphosphate + Prephytoene diphosphate (R02065, EC 2.5.1.32). Catalysed by 15-cis-phytoene synthase: KEM63_01765.
Step 2: Prephytoene diphosphate <=> 15-cis-Phytoene. Prephytoene diphosphate <=> Diphosphate + 15-cis-Phytoene (R04218, EC 2.5.1.32). Catalysed by 15-cis-phytoene synthase: KEM63_01765.
Step 3: 15-cis-Phytoene <=> 15,9'-dicis-Phytofluene. Reaction R09653.
Step 4: 15,9'-dicis-Phytofluene <=> 9,15,9'-tricis-zeta-Carotene. Reaction R09654.
Step 5: 9,15,9'-tricis-zeta-Carotene <=> 9,9'-dicis-zeta-Carotene. Reaction R09655.
Step 6: 9,9'-dicis-zeta-Carotene <=> 7,9,9'-tricis-Neurosporene. Reaction R09656.
Step 7: 7,9,9'-tricis-Neurosporene <=> 7,9,7',9'-tetracis-Lycopene. Reaction R09658.
Step 8: 7,9,7',9'-tetracis-Lycopene <=> Lycopene. Reaction R07512.
Step 9: From the product of step 2: 15-cis-Phytoene <=> all-trans-Phytofluene. 15-cis-Phytoene + Acceptor <=> all-trans-Phytofluene + Reduced acceptor (R09692, EC 1.3.99.28, 1.3.99.29, 1.3.99.31). Catalysed by phytoene desaturase: KEM63_01760.
Step 10: all-trans-Phytofluene <=> all-trans-zeta-Carotene. all-trans-Phytofluene + Acceptor <=> all-trans-zeta-Carotene + Reduced acceptor (R04787, EC 1.3.99.28, 1.3.99.29, 1.3.99.31). Catalysed by phytoene desaturase: KEM63_01760.
Step 11: all-trans-zeta-Carotene <=> all-trans-Neurosporene. all-trans-zeta-Carotene + Reduced acceptor + Oxygen <=> all-trans-Neurosporene + 2 H2O + Acceptor (R04798, EC 1.3.99.26, 1.3.99.28, 1.3.99.31). Catalysed by phytoene desaturase: KEM63_01760.
Step 12: all-trans-Neurosporene <=> Lycopene. all-trans-Neurosporene + Reduced acceptor + Oxygen <=> Lycopene + Acceptor + 2 H2O (R04800, EC 1.3.99.26, 1.3.99.31). Catalysed by phytoene desaturase: KEM63_01760.

Reaction sequence 25 (genes listed for only part of it)
Step 1: AMP <=> IMP. Reaction R00181.
Step 2: IMP <=> Inosine. IMP + H2O <=> Inosine + Orthophosphate (R01126, EC 3.1.3.5, 3.1.3.-). Catalysed by 5'-nucleotidase: KEM63_09420; 5'/3'-nucleotidase: surE (KEM63_04800), surE (KEM63_05465); GMP/IMP 5'-nucleotidase: yrfG (KEM63_02630).
Step 3: From the substrate of step 1: AMP <=> Adenosine. AMP + H2O <=> Adenosine + Orthophosphate (R00183, EC 3.1.3.5). Catalysed by 5'-nucleotidase: KEM63_09420; 5'/3'-nucleotidase: surE.
Step 4: Adenosine <=> Inosine. Adenosine + H2O <=> Inosine + Ammonia (R01560, EC 3.5.4.4). Catalysed by purine-nucleoside/S-methyl-5'-thioadenosine phosphorylase / adenosine deaminase: pgeF (KEM63_03635).
Step 5: Inosine <=> Hypoxanthine. Inosine + Orthophosphate <=> Hypoxanthine + alpha-D-Ribose 1-phosphate (R01863, EC 2.4.2.1). Catalysed by purine-nucleoside/S-methyl-5'-thioadenosine phosphorylase / adenosine deaminase: pgeF; purine/pyrimidine-nucleoside phosphorylase: KEM63_06025.
Step 6: Hypoxanthine <=> Xanthine. Hypoxanthine + NAD+ + H2O <=> Xanthine + NADH + H+ (R01768, EC 1.17.1.4). Catalysed by xanthine dehydrogenase YagR molybdenum-binding subunit: KEM63_08270; xanthine dehydrogenase YagS FAD-binding subunit: KEM63_08275; xanthine dehydrogenase YagT iron-sulfur-binding subunit: KEM63_08280.
Step 7: Xanthine <=> Urate. Xanthine + NAD+ + H2O <=> Urate + NADH + H+ (R02103, EC 1.17.1.4). Catalysed by xanthine dehydrogenase YagR molybdenum-binding subunit: KEM63_08270; xanthine dehydrogenase YagS FAD-binding subunit: KEM63_08275; xanthine dehydrogenase YagT iron-sulfur-binding subunit: KEM63_08280.

Reaction sequence 26
Step 1: IMP <=> Xanthosine 5'-phosphate. IMP + NAD+ + H2O <=> Xanthosine 5'-phosphate + NADH + H+ (R01130, EC 1.1.1.205). Catalysed by IMP dehydrogenase: guaB (KEM63_03070).
Step 2: Xanthosine 5'-phosphate <=> GMP. ATP + Xanthosine 5'-phosphate + Ammonia <=> AMP + Diphosphate + GMP (R01230, EC 6.3.5.2). Catalysed by GMP synthase (glutamine-hydrolysing): guaA (KEM63_03075). Alternatively: ATP + Xanthosine 5'-phosphate + L-Glutamine + H2O <=> AMP + Diphosphate + GMP + L-Glutamate (R01231, EC 6.3.5.2). Catalysed by GMP synthase (glutamine-hydrolysing): guaA.
Step 3: GMP <=> GDP. ATP + GMP <=> ADP + GDP (R00332, EC 2.7.4.8). Catalysed by guanylate kinase: gmk (KEM63_16395).
Step 4: GDP <=> GTP. ATP + GDP <=> ADP + GTP (R00330, EC 2.7.4.6). Catalysed by nucleoside-diphosphate kinase: ndk (KEM63_03010).

Reaction sequence 27
Step 1: UMP <=> UDP. ATP + UMP <=> ADP + UDP (R00158, EC 2.7.4.22). Catalysed by uridylate kinase: pyrH (KEM63_12845).
Step 2: UDP <=> UTP. ATP + UDP <=> ADP + UTP (R00156, EC 2.7.4.6). Catalysed by nucleoside-diphosphate kinase: ndk.
Step 3: UTP <=> CTP. ATP + UTP + Ammonia <=> ADP + Orthophosphate + CTP (R00571, EC 6.3.4.2). Catalysed by CTP synthase: KEM63_12765. Alternatively: ATP + UTP + L-Glutamine + H2O <=> ADP + Orthophosphate + CTP + L-Glutamate (R00573, EC 6.3.4.2). Catalysed by CTP synthase: KEM63_12765.
Step 4: CTP <=> CDP. ATP + CDP <=> ADP + CTP (R00570, EC 2.7.4.6). Catalysed by nucleoside-diphosphate kinase: ndk.

Reaction sequence 28
Step 1: L-Aspartate <=> 4-Phospho-L-aspartate. Reaction R00480 (KEM63_04670, KEM63_11615), as in step 1 of reaction sequence 8.
Step 2: 4-Phospho-L-aspartate <=> L-Aspartate 4-semialdehyde. Reaction R02291 (asd, KEM63_07105), as in step 2 of reaction sequence 8.
Step 3: L-Aspartate 4-semialdehyde <=> L-2,4-Diaminobutanoate. L-Glutamate + L-Aspartate 4-semialdehyde <=> 2-Oxoglutarate + L-2,4-Diaminobutanoate (R06977, EC 2.6.1.76). Catalysed by diaminobutyrate-2-oxoglutarate transaminase: ectB (KEM63_04685).
Step 4: L-2,4-Diaminobutanoate <=> N(gamma)-Acetyldiaminobutyrate. L-2,4-Diaminobutanoate + Acetyl-CoA <=> N(gamma)-Acetyldiaminobutyrate + CoA (R06978, EC 2.3.1.178). Catalysed by L-2,4-diaminobutyric acid acetyltransferase: ectA (KEM63_04690).
Step 5: N(gamma)-Acetyldiaminobutyrate <=> Ectoine. N(gamma)-Acetyldiaminobutyrate <=> H2O + Ectoine (R06979, EC 4.2.1.108). Catalysed by L-ectoine synthase: KEM63_04680.

Reaction sequence 29
Step 1: L-Aspartate <=> Iminoaspartate. L-Aspartate + Oxygen <=> Iminoaspartate + Hydrogen peroxide (R00481, EC 1.4.3.16). Catalysed by L-aspartate oxidase: nadB (KEM63_13070).
Step 2: Iminoaspartate <=> Quinolinate. Quinolinate + 2 H2O + Orthophosphate <=> Iminoaspartate + Glycerone phosphate (R04292, EC 2.5.1.72). Catalysed by quinolinate synthase: nadA (KEM63_11875).
Step 3: Quinolinate <=> Nicotinate D-ribonucleotide. Nicotinate D-ribonucleotide + Diphosphate + CO2 <=> Quinolinate + 5-Phospho-alpha-D-ribose 1-diphosphate (R03348, EC 2.4.2.19). Catalysed by nicotinate-nucleotide pyrophosphorylase (carboxylating): KEM63_12600.
Step 4: Nicotinate D-ribonucleotide <=> Deamino-NAD+. ATP + Nicotinate D-ribonucleotide <=> Diphosphate + Deamino-NAD+ (R03005, EC 2.7.7.18). Catalysed by nicotinate-nucleotide adenylyltransferase: nadD (KEM63_04115).
Step 5: Deamino-NAD+ <=> NAD+. ATP + Deamino-NAD+ + Ammonia <=> AMP + Diphosphate + NAD+ (R00189, EC 6.3.1.5). Catalysed by NAD+ synthase: nadE (KEM63_10230).

Reaction sequence 30
Step 1: D-Fructose 6-phosphate + D-Glyceraldehyde 3-phosphate <=> D-Erythrose 4-phosphate + D-Xylulose 5-phosphate (R01067, EC 2.2.1.1). Catalysed by transketolase: tkt (KEM63_02070).
Step 2: D-Erythrose 4-phosphate + D-Fructose 6-phosphate <=> Sedoheptulose 7-phosphate + D-Glyceraldehyde 3-phosphate. Sedoheptulose 7-phosphate + D-Glyceraldehyde 3-phosphate <=> D-Erythrose 4-phosphate + D-Fructose 6-phosphate (R08575, EC 2.2.1.2). Catalysed by transaldolase: tal (KEM63_09770).
Step 3: Sedoheptulose 7-phosphate + D-Glyceraldehyde 3-phosphate <=> D-Ribose 5-phosphate + D-Xylulose 5-phosphate (R01641, EC 2.2.1.1). Catalysed by transketolase: tkt.
Step 4: D-Xylulose 5-phosphate <=> D-Ribulose 5-phosphate. D-Ribulose 5-phosphate <=> D-Xylulose 5-phosphate (R01529, EC 5.1.3.1). Catalysed by ribulose-phosphate 3-epimerase: rpe (KEM63_01965).
Step 5: D-Ribulose 5-phosphate <=> D-Ribose 5-phosphate. D-Ribose 5-phosphate <=> D-Ribulose 5-phosphate (R01056, EC 5.3.1.6). Catalysed by ribose 5-phosphate isomerase A: rpiA (KEM63_02305).

Reaction sequence 31
Step 1: Pantothenate <=> D-4'-Phosphopantothenate. ATP + Pantothenate <=> ADP + D-4'-Phosphopantothenate (R03018, EC 2.7.1.33). Catalysed by type III pantothenate kinase: KEM63_15510.
Step 2: D-4'-Phosphopantothenate <=> (R)-4'-Phosphopantothenoyl-L-cysteine. CTP + D-4'-Phosphopantothenate + L-Cysteine <=> CMP + Diphosphate + (R)-4'-Phosphopantothenoyl-L-cysteine (R04231, EC 6.3.2.5). Catalysed by phosphopantothenoylcysteine decarboxylase / phosphopantothenate---cysteine ligase: coaBC (KEM63_16330).
Step 3: (R)-4'-Phosphopantothenoyl-L-cysteine <=> Pantetheine 4'-phosphate. (R)-4'-Phosphopantothenoyl-L-cysteine <=> Pantetheine 4'-phosphate + CO2 (R03269, EC 4.1.1.36). Catalysed by phosphopantothenoylcysteine decarboxylase / phosphopantothenate---cysteine ligase: coaBC.
Step 4: Pantetheine 4'-phosphate <=> Dephospho-CoA. ATP + Pantetheine 4'-phosphate <=> Diphosphate + Dephospho-CoA (R03035, EC 2.7.7.3). Catalysed by pantetheine-phosphate adenylyltransferase: coaD (KEM63_16165).
Step 5: Dephospho-CoA <=> CoA. ATP + Dephospho-CoA <=> ADP + CoA (R00130, EC 2.7.1.24). Catalysed by dephospho-CoA kinase: coaE (KEM63_03440).

Reaction sequence 32
Step 1: Pimeloyl-[acyl-carrier protein] <=> 8-Amino-7-oxononanoate. Pimeloyl-[acyl-carrier protein] + L-Alanine <=> 8-Amino-7-oxononanoate + Acyl-carrier protein + CO2 (R10124, EC 2.3.1.47). Catalysed by 8-amino-7-oxononanoate synthase: bioF (KEM63_13740).
Step 2: New starting compound: Pimeloyl-CoA <=> 8-Amino-7-oxononanoate. Pimeloyl-CoA + L-Alanine <=> 8-Amino-7-oxononanoate + CoA + CO2 (R03210, EC 2.3.1.47). Catalysed by 8-amino-7-oxononanoate synthase: bioF.
Step 3: 8-Amino-7-oxononanoate <=> 7,8-Diaminononanoate. S-Adenosyl-L-methionine + 8-Amino-7-oxononanoate <=> S-Adenosyl-4-methylthio-2-oxobutanoate + 7,8-Diaminononanoate (R03231, EC 2.6.1.62). Catalysed by adenosylmethionine---8-amino-7-oxononanoate aminotransferase: KEM63_15085.
Step 4: 7,8-Diaminononanoate <=> Dethiobiotin. ATP + 7,8-Diaminononanoate + CO2 <=> ADP + Orthophosphate + Dethiobiotin (R03182, EC 6.3.3.3). Catalysed by dethiobiotin synthetase: bioD (KEM63_13725).
Step 5: Dethiobiotin <=> Biotin. Dethiobiotin + Sulfur donor + 2 S-Adenosyl-L-methionine + 2 e- + 2 H+ <=> Biotin + 2 L-Methionine + 2 5'-Deoxyadenosine (R01078, EC 2.8.1.6). Catalysed by biotin synthase: bioB (KEM63_13745).

Reaction sequence 33
Step 1: GTP <=> (8S)-3',8-Cyclo-7,8-dihydroguanosine 5'-triphosphate. GTP + S-Adenosyl-L-methionine + Reduced acceptor <=> (8S)-3',8-Cyclo-7,8-dihydroguanosine 5'-triphosphate + 5'-Deoxyadenosine + L-Methionine + Acceptor (R09394, EC 4.1.99.22). Catalysed by GTP 3',8-cyclase: moaA (KEM63_05100).
Step 2: (8S)-3',8-Cyclo-7,8-dihydroguanosine 5'-triphosphate <=> Precursor Z. (8S)-3',8-Cyclo-7,8-dihydroguanosine 5'-triphosphate + H2O <=> Precursor Z + Diphosphate (R11372, EC 4.6.1.17). Catalysed by cyclic pyranopterin monophosphate synthase: moaC (KEM63_05005).
Step 3: Precursor Z <=> Molybdopterin. Precursor Z + 2 Thiocarboxy-[sulfur-carrier protein] <=> Molybdopterin + 2 Sulfur-carrier protein (R09395, EC 2.8.1.12). Catalysed by molybdopterin synthase catalytic subunit: moaE (KEM63_05015).
Step 4: Molybdopterin <=> Adenylated molybdopterin. ATP + Molybdopterin <=> Diphosphate + Adenylated molybdopterin (R09726, EC 2.7.7.75). Catalysed by molybdopterin adenylyltransferase: moaB (KEM63_05020), moaB (KEM63_10820).
Step 5: Adenylated molybdopterin <=> Molybdoenzyme molybdenum cofactor. Adenylated molybdopterin + Molybdate <=> Molybdoenzyme molybdenum cofactor + AMP + H2O (R09735, EC 2.10.1.1). Catalysed by molybdopterin molybdotransferase: KEM63_05025, KEM63_10825.

Reaction sequence 34
Step 1: IMP <=> N6-(1,2-Dicarboxyethyl)-AMP. GTP + IMP + L-Aspartate <=> GDP + Orthophosphate + N6-(1,2-Dicarboxyethyl)-AMP (R01135, EC 6.3.4.4). Catalysed by adenylosuccinate synthase: KEM63_03940.
Step 2: N6-(1,2-Dicarboxyethyl)-AMP <=> AMP. N6-(1,2-Dicarboxyethyl)-AMP <=> Fumarate + AMP (R01083, EC 4.3.2.2). Catalysed by adenylosuccinate lyase: purB.
Step 3: AMP <=> ADP. ATP + AMP <=> 2 ADP (R00127, EC 2.7.4.3). Catalysed by adenylate kinase: adk (KEM63_12965).
Step 4: ADP <=> ATP. ATP + NDP <=> ADP + Nucleoside triphosphate (R00331, EC 2.7.4.6). Catalysed by nucleoside-diphosphate kinase: ndk.

Reaction sequence 35
Step 1: D-Ribulose 5-phosphate <=> D-Arabinose 5-phosphate. D-Arabinose 5-phosphate <=> D-Ribulose 5-phosphate (R01530, EC 5.3.1.13). Catalysed by arabinose-5-phosphate isomerase: KEM63_13645.
Step 2: D-Arabinose 5-phosphate <=> 3-Deoxy-D-manno-octulosonate 8-phosphate. 3-Deoxy-D-manno-octulosonate 8-phosphate + Orthophosphate <=> Phosphoenolpyruvate + D-Arabinose 5-phosphate + H2O (R03254, EC 2.5.1.55). Catalysed by 2-dehydro-3-deoxyphosphooctonate aldolase (KDO 8-P synthase): kdsA (KEM63_12760).
Step 3: 3-Deoxy-D-manno-octulosonate 8-phosphate <=> 3-Deoxy-D-manno-octulosonate. 3-Deoxy-D-manno-octulosonate 8-phosphate + H2O <=> 3-Deoxy-D-manno-octulosonate + Orthophosphate (R03350, EC 3.1.3.45). Catalysed by 3-deoxy-D-manno-octulosonate 8-phosphate phosphatase (KDO 8-P phosphatase): KEM63_13650.
Step 4: 3-Deoxy-D-manno-octulosonate <=> CMP-3-deoxy-D-manno-octulosonate. CTP + 3-Deoxy-D-manno-octulosonate <=> Diphosphate + CMP-3-deoxy-D-manno-octulosonate (R03351, EC 2.7.7.38). Catalysed by 3-deoxy-manno-octulosonate cytidylyltransferase (CMP-KDO synthetase): kdsB (KEM63_08945).

Reaction sequence 36
Step 1: beta-D-Glucose 6-phosphate <=> D-Glucono-1,5-lactone 6-phosphate. beta-D-Glucose 6-phosphate + NADP+ <=> D-Glucono-1,5-lactone 6-phosphate + NADPH + H+ (R02736, EC 1.1.1.363, 1.1.1.49). Catalysed by glucose-6-phosphate 1-dehydrogenase: zwf (KEM63_16590).
Step 2: D-Glucono-1,5-lactone 6-phosphate <=> 6-Phospho-D-gluconate. D-Glucono-1,5-lactone 6-phosphate + H2O <=> 6-Phospho-D-gluconate (R02035, EC 3.1.1.31). Catalysed by 6-phosphogluconolactonase: pgl (KEM63_04925).
Step 3: 6-Phospho-D-gluconate <=> 2-Dehydro-3-deoxy-6-phospho-D-gluconate. 6-Phospho-D-gluconate <=> 2-Dehydro-3-deoxy-6-phospho-D-gluconate + H2O (R02036, EC 4.2.1.12). Catalysed by phosphogluconate dehydratase: edd (KEM63_04920).
Step 4: 2-Dehydro-3-deoxy-6-phospho-D-gluconate <=> D-Glyceraldehyde 3-phosphate + Pyruvate (R05605, EC 4.1.2.14). Catalysed by 2-dehydro-3-deoxyphosphogluconate aldolase / (4S)-4-hydroxy-2-oxoglutarate aldolase: eda (KEM63_04930).

Reaction sequence 37
Step 1: Glycine + Lipoylprotein <=> [Protein]-S8-aminomethyldihydrolipoyllysine + CO2 (R03425, EC 1.4.4.2). Catalysed by glycine cleavage system P protein (glycine dehydrogenase): gcvP (KEM63_02385).
Step 2: [Protein]-S8-aminomethyldihydrolipoyllysine + Tetrahydrofolate <=> Dihydrolipoylprotein + 5,10-Methylenetetrahydrofolate + Ammonia (R04125, EC 2.1.2.10). Catalysed by glycine cleavage system T protein (aminomethyltransferase): gcvT (KEM63_02375).
Step 3: Dihydrolipoylprotein <=> Lipoylprotein. Dihydrolipoylprotein + NAD+ <=> Lipoylprotein + NADH + H+ (R03815, EC 1.8.1.4). Catalysed by dihydrolipoyl dehydrogenase: lpdA.
Step 4: From the substrate of step 2: Glycine + Tetrahydrofolate <=> Ammonia + 5,10-Methylenetetrahydrofolate. Glycine + Tetrahydrofolate + NAD+ <=> 5,10-Methylenetetrahydrofolate + Ammonia + CO2 + NADH + H+ (R01221, EC 1.4.1.27). Catalysed by glycine cleavage system P protein (glycine dehydrogenase): gcvP; dihydrolipoyl dehydrogenase: lpdA; glycine cleavage system T protein (aminomethyltransferase): gcvT; glycine cleavage system H protein: gcvH (KEM63_02380).

Reaction sequence 38
Step 1: 3-Methyl-2-oxobutanoic acid + Acetyl-CoA <=> alpha-Isopropylmalate. alpha-Isopropylmalate + CoA <=> Acetyl-CoA + 3-Methyl-2-oxobutanoic acid + H2O (R01213, EC 2.3.3.13). Catalysed by 2-isopropylmalate synthase: leuA (KEM63_03055), KEM63_14225.
Step 2: alpha-Isopropylmalate => (2R,3S)-3-Isopropylmalate. alpha-Isopropylmalate <=> 2-Isopropylmaleate + H2O (R03968, EC 4.2.1.33). Catalysed by 3-isopropylmalate/(R)-2-methylmalate dehydratase large subunit: leuC (KEM63_07085); 3-isopropylmalate/(R)-2-methylmalate dehydratase small subunit: leuD (KEM63_07090). Then: (2R,3S)-3-Isopropylmalate <=> 2-Isopropylmaleate + H2O (R04001, EC 4.2.1.33). Catalysed by 3-isopropylmalate/(R)-2-methylmalate dehydratase large subunit: leuC; 3-isopropylmalate/(R)-2-methylmalate dehydratase small subunit: leuD.
Step 3: (2R,3S)-3-Isopropylmalate <=> 4-Methyl-2-oxopentanoate. (2R,3S)-3-Isopropylmalate + NAD+ <=> (2S)-2-Isopropyl-3-oxosuccinate + NADH + H+ (R04426, EC 1.1.1.85). Catalysed by 3-isopropylmalate dehydrogenase: leuB (KEM63_07095). Then: 4-Methyl-2-oxopentanoate + CO2 <=> (2S)-2-Isopropyl-3-oxosuccinate (R01652). Non-enzymatic.

Reaction sequence 39
Step 1: Octanoyl-[acp] <=> [Lipoyl-carrier protein E2]-N6-octanoyl-L-lysine. Octanoyl-[acp] + Lipoyl-carrier protein E2 <=> [Lipoyl-carrier protein E2]-N6-octanoyl-L-lysine + Acyl-carrier protein (R12427, EC 2.3.1.181). Catalysed by lipoyl(octanoyl) transferase: lipB (KEM63_04160).
Step 2: [Lipoyl-carrier protein E2]-N6-octanoyl-L-lysine <=> Enzyme N6-(dihydrolipoyl)lysine. [Lipoyl-carrier protein E2]-N6-octanoyl-L-lysine + [Fe-S] cluster scaffold protein carrying a [4Fe-4S]2+ cluster + 2 S-Adenosyl-L-methionine + 2 Reduced [2Fe-2S] ferredoxin + 8 H+ <=> Enzyme N6-(dihydrolipoyl)lysine + [Fe-S] cluster scaffold protein + 2 Hydrogen sulfide + 4 Fe2+ + 2 L-Methionine + 2 5'-Deoxyadenosine + 2 Oxidized [2Fe-2S] ferredoxin (R12423, EC 2.8.1.8). Catalysed by lipoyl synthase: lipA (KEM63_04165).
Step 3: From the substrate of step 1: Octanoyl-[acp] <=> [Glycine cleavage system H]-N6-octanoyl-L-lysine. Octanoyl-[acp] + Glycine cleavage system H <=> [Glycine cleavage system H]-N6-octanoyl-L-lysine + Acyl-carrier protein (R12428, EC 2.3.1.181). Catalysed by lipoyl(octanoyl) transferase: lipB.
Step 4: [Glycine cleavage system H]-N6-octanoyl-L-lysine <=> Dihydrolipoylprotein. [Glycine cleavage system H]-N6-octanoyl-L-lysine + [Fe-S] cluster scaffold protein carrying a [4Fe-4S]2+ cluster + 2 S-Adenosyl-L-methionine + 2 Reduced [2Fe-2S] ferredoxin + 8 H+ <=> Dihydrolipoylprotein + [Fe-S] cluster scaffold protein + 2 Hydrogen sulfide + 4 Fe2+ + 2 L-Methionine + 2 5'-Deoxyadenosine + 2 Oxidized [2Fe-2S] ferredoxin (R12424, EC 2.8.1.8). Catalysed by lipoyl synthase: lipA.

Reaction sequence 40
Step 1: UDP-N-acetyl-alpha-D-glucosamine <=> UDP-2-acetamido-2,6-dideoxy-beta-L-arabino-hexos-4-ulose. UDP-N-acetyl-alpha-D-glucosamine <=> UDP-2-acetamido-2,6-dideoxy-beta-L-arabino-hexos-4-ulose + H2O (R09697, EC 4.2.1.115). Catalysed by UDP-N-acetylglucosamine 4,6-dehydratase: KEM63_05735.
Step 2: UDP-2-acetamido-2,6-dideoxy-beta-L-arabino-hexos-4-ulose <=> UDP-2-acetamido-2,6-dideoxy-beta-L-lyxo-4-hexulose (R12553, EC 1.1.1.367). Catalysed by UDP-2-acetamido-2,6-beta-L-arabino-hexul-4-ose reductase: KEM63_05740.
Step 3: UDP-2-acetamido-2,6-dideoxy-beta-L-lyxo-4-hexulose <=> UDP-2-acetamido-2,6-dideoxy-beta-L-talose. UDP-2-acetamido-2,6-dideoxy-beta-L-lyxo-4-hexulose + NADPH + H+ <=> UDP-2-acetamido-2,6-dideoxy-beta-L-talose + NADP+ (R12552, EC 1.1.1.367). Catalysed by UDP-2-acetamido-2,6-beta-L-arabino-hexul-4-ose reductase: KEM63_05740.
Step 4: UDP-2-acetamido-2,6-dideoxy-beta-L-talose <=> UDP-N-acetyl-beta-L-fucosamine (R10676, EC 5.1.3.28). Catalysed by UDP-N-acetyl-L-fucosamine synthase: wecB (KEM63_05745).

Reaction sequence 41
Step 1: 1,6-Anhydro-N-acetyl-beta-muramate <=> N-Acetylmuramic acid 6-phosphate. ATP + 1,6-Anhydro-N-acetyl-beta-muramate + H2O <=> ADP + N-Acetylmuramic acid 6-phosphate (R12755, EC 2.7.1.170). Catalysed by anhydro-N-acetylmuramic acid kinase: KEM63_15020.
Step 2: N-Acetylmuramic acid 6-phosphate <=> N-Acetylmuramate. N-Acetylmuramic acid 6-phosphate + H2O <=> N-Acetylmuramate + Orthophosphate (R11785, EC 3.1.3.105). Catalysed by N-acetyl-D-muramate 6-phosphate phosphatase: KEM63_10975.
Step 3: N-Acetylmuramate <=> N-Acetylmuramic acid alpha-1-phosphate. N-Acetylmuramate + ATP <=> N-Acetylmuramic acid alpha-1-phosphate + ADP (R11024, EC 2.7.1.221). Catalysed by N-acetylmuramate 1-kinase: KEM63_01945.
Step 4: N-Acetylmuramic acid alpha-1-phosphate <=> UDP-N-acetylmuramate. N-Acetylmuramic acid alpha-1-phosphate + UTP <=> UDP-N-acetylmuramate + Diphosphate (R11025, EC 2.7.7.99). Catalysed by N-acetyl-alpha-D-muramate 1-phosphate uridylyltransferase: KEM63_01950.

Reaction sequence 42
Step 1: Lycopene <=> gamma-Carotene (R05341, EC 5.5.1.19). Catalysed by lycopene beta-cyclase: crtY (KEM63_01755).
Step 2: gamma-Carotene <=> beta-Carotene (R03824, EC 5.5.1.19). Catalysed by lycopene beta-cyclase: crtY.
Step 3: beta-Carotene => beta-Cryptoxanthin. beta-Carotene + 2 Reduced ferredoxin + H+ + Oxygen <=> beta-Cryptoxanthin + 2 Oxidized ferredoxin + H2O (R07558, EC 1.14.15.24). Catalysed by beta-carotene 3-hydroxylase: KEM63_01770.
Step 4: beta-Cryptoxanthin => Zeaxanthin. beta-Cryptoxanthin + 2 Reduced ferredoxin + H+ + Oxygen <=> Zeaxanthin + 2 Oxidized ferredoxin + H2O (R07559, EC 1.14.15.24). Catalysed by beta-carotene 3-hydroxylase: KEM63_01770.

Reaction sequence 43
Step 1: 3-Phospho-D-glycerate <=> 3-Phosphonooxypyruvate. 3-Phospho-D-glycerate + NAD+ <=> 3-Phosphonooxypyruvate + NADH + H+ (R01513, EC 1.1.1.95). Catalysed by D-3-phosphoglycerate dehydrogenase / 2-oxoglutarate reductase: serA (KEM63_02285).
Step 2: 3-Phosphonooxypyruvate <=> O-Phospho-L-serine. O-Phospho-L-serine + 2-Oxoglutarate <=> 3-Phosphonooxypyruvate + L-Glutamate (R04173, EC 2.6.1.52). Catalysed by phosphoserine aminotransferase: serC.
Step 3: O-Phospho-L-serine <=> L-Serine. O-Phospho-L-serine + H2O <=> L-Serine + Orthophosphate (R00582, EC 3.1.3.3). Catalysed by phosphoserine phosphatase: serB (KEM63_03815); phosphoserine / homoserine phosphotransferase: thrH.

Reaction sequence 44
Step 1: Chorismate <=> Prephenate (R01715, EC 5.4.99.5). Catalysed by chorismate mutase / prephenate dehydratase: pheA (KEM63_10945).
Step 2: Prephenate <=> Phenylpyruvate. Prephenate <=> Phenylpyruvate + H2O + CO2 (R01373, EC 4.2.1.51). Catalysed by chorismate mutase / prephenate dehydratase: pheA.
Step 3: Phenylpyruvate <=> L-Phenylalanine. L-Phenylalanine + 2-Oxoglutarate <=> Phenylpyruvate + L-Glutamate (R00694, EC 2.6.1.57, 2.6.1.9). Catalysed by histidinol-phosphate aminotransferase: KEM63_10940, KEM63_13595; aromatic-amino-acid transaminase: KEM63_07455.

Reaction sequence 45
Step 1: Dimethylallyl diphosphate + Isopentenyl diphosphate <=> Geranyl diphosphate. Dimethylallyl diphosphate + Isopentenyl diphosphate <=> Diphosphate + Geranyl diphosphate (R01658, EC 2.5.1.1). Catalysed by farnesyl diphosphate synthase: KEM63_01740; geranylgeranyl diphosphate synthase, type II: ispA (KEM63_15105).
Step 2: Geranyl diphosphate + Isopentenyl diphosphate <=> trans,trans-Farnesyl diphosphate. Geranyl diphosphate + Isopentenyl diphosphate <=> Diphosphate + trans,trans-Farnesyl diphosphate (R02003, EC 2.5.1.10). Catalysed by farnesyl diphosphate synthase: KEM63_01740; geranylgeranyl diphosphate synthase, type II: ispA.
Step 3: trans,trans-Farnesyl diphosphate + Isopentenyl diphosphate <=> Geranylgeranyl diphosphate. trans,trans-Farnesyl diphosphate + Isopentenyl diphosphate <=> Diphosphate + Geranylgeranyl diphosphate (R02061, EC 2.5.1.29). Catalysed by geranylgeranyl diphosphate synthase, type II: ispA.

Reaction sequence 46
Step 1: Chorismate <=> Prephenate. Reaction R01715 (pheA), as in step 1 of reaction sequence 44.
Step 2: Prephenate <=> L-Arogenate. Oxaloacetate + L-Arogenate <=> L-Aspartate + Prephenate (R01731, EC 2.6.1.57). Catalysed by aromatic-amino-acid transaminase: KEM63_07455.
Step 3: L-Arogenate <=> L-Tyrosine. L-Arogenate + NAD+ <=> L-Tyrosine + CO2 + NADH + H+ (R00732, EC 1.3.1.43). Catalysed by cyclohexadieny/prephenate dehydrogenase / 3-phosphoshikimate 1-carboxyvinyltransferase: KEM63_10935.

Reaction sequence 47
Step 1: L-Glutamate <=> L-Glutamyl 5-phosphate. ATP + L-Glutamate <=> ADP + L-Glutamyl 5-phosphate (R00239, EC 2.7.2.11). Catalysed by glutamate 5-kinase: KEM63_03390.
Step 2: L-Glutamyl 5-phosphate <=> L-Glutamate 5-semialdehyde. L-Glutamate 5-semialdehyde + Orthophosphate + NADP+ <=> L-Glutamyl 5-phosphate + NADPH + H+ (R03313, EC 1.2.1.41). Catalysed by glutamate-5-semialdehyde dehydrogenase: KEM63_04110.
Step 3: L-Glutamate 5-semialdehyde <=> (S)-1-Pyrroline-5-carboxylate. L-Glutamate 5-semialdehyde <=> (S)-1-Pyrroline-5-carboxylate + H2O (R03314). Non-enzymatic.
Step 4: (S)-1-Pyrroline-5-carboxylate <=> L-Proline. L-Proline + NADP+ <=> (S)-1-Pyrroline-5-carboxylate + NADPH + H+ (R01251, EC 1.5.1.2). Catalysed by pyrroline-5-carboxylate reductase: KEM63_16010.

The pathway described above: Metabolic pathways - Pseudomonas nanhaiensis
KEGG pathway pnn01100
